AGORA2 Cronobacter sakazakii ATCC BAA 894: Glutathione metabolism
Organism: Cronobacter sakazakii ATCC BAA 894
9 reactions and 12 genes.

1. Alanyl Aminopeptidase (Cys-Gly) (AMPTASECG), EC 3.4.11.1, 3.4.11.2, 3.4.11.23, 3.4.13.-, 3.4.13.18
   L-cysteinylglycine + H2O → L-cysteine + Glycine  (cytosol)
   Genes: g.683.peg.2665 or (g.683.peg.2089 or g.683.peg.2585) or g.683.peg.1233 or g.683.peg.1163 or g.683.peg.3303

2. Gamma-Glutamylcysteine Synthetase (GLUCYS), EC 6.3.2.2
   ATP + L-cysteine + L-glutamate → ADP + gamma-L-Glutamyl-L-cysteine + H+ + phosphate  (cytosol)
   Genes: g.683.peg.3037

3. Glutathione Synthetase (GTHS), EC 6.3.2.3
   ATP + gamma-L-Glutamyl-L-cysteine + Glycine → ADP + Reduced glutathione + H+ + phosphate  (cytosol)
   Genes: g.683.peg.2746

4. Glutathione Peroxidase (GTHP), EC 1.11.1.9
   2 Reduced glutathione + Hydrogen peroxide → Oxidized glutathione + 2 H2O  (cytosol)
   Genes: g.683.peg.127 or g.683.peg.127

5. glutathione disulfide reductase (GTHRD), EC 1.8.1.7
   2 Reduced glutathione + NADP+ ⇌ Oxidized glutathione + H+ + NADPH  (cytosol)
   Genes: g.683.peg.3925

6. 5-Oxoproline Amidohydrolase (ATP-Hydrolysing) (Ir) (OPAHir), EC 3.5.2.9
   5-oxoprolinate + ATP + 2 H2O → ADP + L-glutamate + H+ + phosphate  (cytosol)
   Genes: g.683.peg.2397

7. (5-Glutamyl)-peptide:amino-acid 5-glutamyltransferase (5GLUP5T1), EC 2.3.2.2
   L-3-Cyanoalanine + L-glutamate + H+ ⇌ gamma-Glutamyl-beta-cyanoalanine + H2O  (cytosol)
   Genes: g.683.peg.3530

8. (5-Glutamyl)-peptide:amino-acid 5-glutamyltransferase (5GLUP5T2), EC 2.3.2.2
   L-3-Cyanoalanine + L-glutamate + 2 H+ → gamma-Glutamyl-3-aminopropiononitrile + CO2 + H2O  (cytosol)
   Genes: g.683.peg.3530

9. Gamma-glutamyltransferase (GGTA), EC 2.3.2.2
   L-cysteinylglycine + L-glutamate → Reduced glutathione + H2O  (cytosol)
   Genes: g.683.peg.3530